Lactobacillus plantarum WCFS1 (Tjmoutinho/Lactobacillus): Carbon fixation in photosynthetic organisms
Organism: Lactiplantibacillus plantarum WCFS1
4 reactions and 9 genes.
The model file names no subsystems; reactions are grouped by the subsystem or pathway that their identifiers have in BiGG, VMH, KEGG or MetaCyc, so a group may be only a fragment of its pathway.

- Sedoheptulose 1,7-bisphosphate <-> Glycerone-phosphate + D-Erythrose4-phosphate in the cytosol. Sedoheptulose 1,7-bisphosphate D-glyceraldehyde-3-phosphate-lyase (EC 4.1.2.-, 4.1.2.13), encoded by 220668_._9_._peg_._280.
- D-fructose-6-phosphate + Glyceraldehyde3-phosphate <-> D-Xylulose5-phosphate + D-Erythrose4-phosphate in the cytosol. D-Fructose 6-phosphate:D-glyceraldehyde-3-phosphate glycolaldehyde transferase (EC 2.2.1.1), encoded by (220668_._9_._peg_._2623 or 220668_._9_._peg_._2949 or 220668_._9_._peg_._917) or 220668_._9_._peg_._405 or 220668_._9_._peg_._403.
- H2O + Sedoheptulose 1,7-bisphosphate -> Phosphate + Sedoheptulose7-phosphate in the cytosol. Sedoheptulose 1,7-bisphosphate 1-phosphohydrolase (EC 3.1.3.11, 3.1.3.37), encoded by 220668_._9_._peg_._2153.
- Phosphate + D-fructose-6-phosphate -> H2O + Acetylphosphate + D-Erythrose4-phosphate in the cytosol. D-fructose-6-phosphate D-erythrose-4-phosphate-lyase (adding phosphate; acetyl-phosphate-forming) (EC 4.1.2.22), encoded by 220668_._9_._peg_._2227 or 220668_._9_._peg_._2961.